Model Exported from COBRA Toolbox (hongzhonglu/yeast_GEM_multi_omics_analysis): Tryptophan metabolism
Organism: Saccharomyces cerevisiae S288C
12 reactions and 12 genes.

- H2O + indol-3-ylacetaldehyde + NADP(+) -> 2 H+ + indole-3-acetate + NADPH in the cytoplasm. aldehyde dehydrogenase (indole-3-acetaldehyde, NADP), encoded by ALD5 [YER073W] or ALD4 [YOR374W].
- H+ + indole-3-pyruvate -> carbon dioxide + indol-3-ylacetaldehyde in the cytoplasm. indole-3-pyruvate decarboxylase, encoded by PDC6 [YGR087C] or PDC1 [YLR044C] or PDC5 [YLR134W].
- H2O + indol-3-ylacetaldehyde + NADP(+) -> 2 H+ + indole-3-acetate + NADPH in the cytoplasm. aldehyde dehydrogenase (indole-3-acetaldehyde, NADP), encoded by ALD6 [YPL061W].
- L-tryptophan + oxygen -> N-formyl-L-kynurenine in the cytoplasm. L-tryptophan:oxygen 2,3-oxidoreductase (decyclizing), encoded by BNA2 [YJR078W].
- H2O + N-formyl-L-kynurenine -> formate + H+ + L-kynurenine in the cytoplasm. N-formyl-L-kynurenine amidohydrolase, encoded by BNA7 [YDR428C].
- H2O + L-kynurenine -> anthranilate + H+ + L-alanine in the cytoplasm. kynureninase, encoded by BNA5 [YLR231C].
- H+ + L-kynurenine + NADPH + oxygen -> 3-hydroxy-L-kynurenine + H2O + NADP(+) in the cytoplasm. kynurenine 3-monooxygenase, encoded by BNA4 [YBL098W].
- 3-hydroxy-L-kynurenine + H2O -> 3-hydroxyanthranilate + H+ + L-alanine in the cytoplasm. 3-hydroxy-L-kynurenine hydrolase, encoded by BNA5 [YLR231C]. model.S(601,40) curated (PR #222)
- 3-hydroxyanthranilate + oxygen -> 2-amino-3-carboxymuconate-6-semialdehyde in the cytoplasm. 3-hydroxyanthranilate 3,4-dioxygenase, encoded by BNA1 [YJR025C]. KEGG ID curated (PR #220) | model.S(601,42) curated (PR #222)
- 2-amino-3-carboxymuconate-6-semialdehyde -> H+ + H2O + quinolinate in the cytoplasm. spontaneous 2-amino-3-carboxymuconate-6-semialdehyde to quinolinate, no gene assigned. model.S(601,849) curated (PR #222)
- cerotic acid + phytosphingosine -> ceramide-2 (C26) + H2O in the cytoplasm. phytoceramidase, encoded by DIT2 [YDR402C]. MetaNetX ID curated (PR #220) | alternative MetaNetX ID MNXR110323 (PR #220) | model.S(611,709) curated (PR #222)
- 2 H+ + NADPH + kynurenic acid -> H2O + NADP(+) + quinaldic acid in the cytoplasm. spontaneous kynurenic acid to quinaldic acid, no gene assigned. MetaNetX ID curated (PR #220) | KEGG ID curated (PR #220) | model.S(951,848) curated (PR #222) | model.S(955,848) curated (PR #222) | model.S(610,848) curated (PR #222) | model.S(601,848) curated (PR #222)

Genes: BNA5, BNA1, ALD6, ALD5, ALD4, PDC6, PDC1, PDC5, BNA4, BNA2, BNA7, DIT2